allComparisonData (diCenzo-GC/Tn-Core): Sulfur metabolism
Organism: an organism or community that the file does not name
3 reactions and 3 genes.
The model file names no subsystems; reactions are grouped by the subsystem or pathway that their identifiers have in BiGG, VMH, KEGG or MetaCyc, so a group may be only a fragment of its pathway.

- trdrd + 3-phosphoadenylylsulfate → trdox + Sulfite + Adenosine 3-5-bisphosphate in the cytosol. adenosine 3',5'-bisphosphate,sulfite:oxidized-thioredoxin oxidoreductase (EC 1.8.4.8), encoded by smc00092 and smc00092. PROTEIN_ASSOCIATION:(cysH and cysH);KEGG_RID:R02021;PROTEIN_CLASS:1.8.4.8
- 3 H2O + 3 NADP + H2S ⇌ 4 H+ + Sulfite + 3 NADPH in the cytosol. hydrogen-sulfide:NADP+ oxidoreductase (EC 1.8.1.2, 1.8.2.2), encoded by smc02124 and unknown gene. PROTEIN_ASSOCIATION:(smc02124 and Unknown);KEGG_RID:R00858;PROTEIN_CLASS:1.8.1.2
- H2O + Sulfite + O2 ⇌ H+ + H2O2 + Sulfate in the cytosol. Sulfite:oxygen oxidoreductase (EC 1.8.3.1), encoded by smc04049. PROTEIN_ASSOCIATION:smc04049;PROTEIN_CLASS:1.8.3.1